Pathway: Sulfur cycle - Rahnella aceris ZF458
KEGG pathway race01320
Organism: Rahnella aceris ZF458 (Prokaryotes > Bacteria > Enterobacteria > Rahnella)
The steps and any description are KEGG's general ones. This genome's genes are matched to them by orthology.
Class: Pathway map

Assimilatory sulfate reduction, sulfate => H2S (module M00176, complete in this genome)
Step 1: Sulfate => Adenylyl sulfate. ATP + Sulfate <=> Diphosphate + Adenylyl sulfate (R00529, EC 2.7.7.4). Catalysed by sulfate adenylyltransferase subunit 1: cysN (JHW33_19985); sulfate adenylyltransferase subunit 2: cysD (JHW33_19980).
Step 2: Adenylyl sulfate => 3'-Phosphoadenylyl sulfate. ATP + Adenylyl sulfate <=> ADP + 3'-Phosphoadenylyl sulfate (R00509, EC 2.7.1.25). Catalysed by adenylylsulfate kinase: cysC (JHW33_19990).
Step 3: 3'-Phosphoadenylyl sulfate => Sulfite. Thioredoxin + 3'-Phosphoadenylyl sulfate <=> Thioredoxin disulfide + Sulfite + Adenosine 3',5'-bisphosphate (R02021, EC 1.8.4.8). Catalysed by phosphoadenosine phosphosulfate reductase: JHW33_19965.
Step 4: Sulfite => Hydrogen sulfide. Hydrogen sulfide + 3 NADP+ + 3 H2O <=> Sulfite + 3 NADPH + 3 H+ (R00858, EC 1.8.1.2). Catalysed by sulfite reductase (NADPH) flavoprotein alpha-component: cysJ (JHW33_19955); sulfite reductase (NADPH) hemoprotein beta-component: cysI (JHW33_19960).

Further reactions
- Hydrogen sulfide => L-Cysteine. O-Acetyl-L-serine + Hydrogen sulfide <=> L-Cysteine + Acetate (R00897, EC 2.5.1.47). Catalysed by cysteine synthase: JHW33_10925, cysK (JHW33_22245).

Modules complete in this genome
- Cysteine biosynthesis, serine => cysteine (M00021)
- Assimilatory sulfate reduction, sulfate => H2S (M00176)
